# Cardiolipin Biosynthesis CL(13:0/18:0/i-20:0/i-24:0) (PW197270)

Organism: Homo sapiens
Category: Metabolic

## Summary
Cardiolipin (CL) is an important component of the inner mitochondrial membrane where it constitutes about 20% of the total lipid composition. It is essential for the optimal function of numerous enzymes that are involved in mitochondrial energy metabolism (Wikipedia). Cardiolipin biosynthesis occurs mainly in the mitochondria, but there also exists an alternative synthesis route for CDP-diacylglycerol that takes place in the endoplasmic reticulum. This second route may supplement this pathway. All membrane-localized enzymes are coloured dark green in the image. First, dihydroxyacetone phosphate (or glycerone phosphate) from glycolysis is used by the cytosolic enzyme glycerol-3-phosphate dehydrogenase [NAD(+)] to synthesize sn-glycerol 3-phosphate. Second, the mitochondrial outer membrane enzyme glycerol-3-phosphate acyltransferase esterifies an acyl-group to the sn-1 position of sn-glycerol 3-phosphate to form 1-acyl-sn-glycerol 3-phosphate (lysophosphatidic acid or LPA). Third, the enzyme 1-acyl-sn-glycerol-3-phosphate acyltransferase converts LPA into phosphatidic acid (PA or 1,2-diacyl-sn-glycerol 3-phosphate) by esterifying an acyl-group to the sn-2 position of the glycerol backbone. PA is then transferred to the inner mitochondrial membrane to continue cardiolipin synthesis. Fourth, magnesium-dependent phosphatidate cytidylyltransferase catalyzes the conversion of PA into CDP-diacylglycerol. Fifth, CDP-diacylglycerol--glycerol-3-phosphate 3-phosphatidyltransferase synthesizes phosphatidylglycerophosphate (PGP). Sixth, phosphatidylglycerophosphatase and protein-tyrosine phosphatase dephosphorylates PGP to form phosphatidylglycerol (PG). Last, cardiolipin synthase catalyzes the synthesis of cardiolipin by transferring a phosphatidyl group from a second CDP-diacylglycerol to PG. It requires a divalent metal cation cofactor.

## Reactions among these elements
1. Dihydroxyacetone phosphate + NADH => Glycerol 3-phosphate + NAD; enzyme: Glycerol-3-phosphate dehydrogenase [NAD(+)], cytoplasmic (GPD1)

## Proteins
Glycerol-3-phosphate dehydrogenase [NAD(+)], cytoplasmic (GPD1, P21695); 1-Acyl-sn-glycerol-3-phosphate acyltransferase epsilon (AGPAT5, Q9NUQ2); Phosphatidate cytidylyltransferase 2 (CDS2, O95674); CDP-diacylglycerol--glycerol-3-phosphate 3-phosphatidyltransferase, mitochondrial (PGS1, Q32NB8); Phosphatidylglycerophosphatase and protein-tyrosine phosphatase 1 (PTPMT1, Q8WUK0); Cardiolipin synthase (CRLS1, Q9UJA2); Glycerol-3-phosphate acyltransferase

## Genes in the diagram
GPAM

## Metabolites
CDP-DG(i-20:0/i-24:0); Coenzyme A; Cytidine monophosphate; Cytidine triphosphate; Dihydroxyacetone phosphate; Glycerol 3-phosphate; Hydrogen Ion; NAD; NADH; PG(16:0/16:0); Phosphate; Pyrophosphate; Stearoyl-CoA; Tridecanoyl-CoA; Water

## References
PMID 16678169, PMID 21173190, PMID 22409430, PMID 18238778, PMID 16460752